Peptide metabolism in Pseudomonas aeruginosa 213BR
Subsystem of AGORA2 Pseudomonas aeruginosa 213BR, a genome-scale metabolic model of Pseudomonas aeruginosa 213BR, version 2.01. It holds 20 reactions and 9 genes.
Reactions are grouped by the subsystem they have in other AGORA2 strains.

reaction | equation | compartment | EC | gene rule | PMID
alpha-Amino acid hydrolase | alpha-Amino acid + Water + proton + O2 → 2-Oxocarboxylate + Hydrogen peroxide + Ammonium | cytoplasm | - | WP_019726243.1 | -
alpha-amino acid:NAD+ oxidoreductase (deaminating) | alpha-Amino acid + Water + Nicotinamide adenine dinucleotide ⇌ 2-Oxocarboxylate + Nicotinamide adenine dinucleotide - reduced + Ammonium | cytoplasm | - | WP_003091859.1 or IAK_RS0119785 | -
Hydrolysis of L-alanyl-L-aspartate | L-alanyl-L-aspartate + Water ⇌ L-alanine + L-aspartate | cytoplasm | 3.4.11.23 | IAK_RS0119280 or IAK_RS0120885 or IAK_RS0115975 or WP_003090688.1 or IAK_RS0121780 or IAK_RS0117985 | -
Hydrolysis of L-alanyl-L-glutamine | L-alanyl-L-glutamine + Water ⇌ L-alanine + L-glutamine | cytoplasm | 3.4.11.23 | IAK_RS0119280 or IAK_RS0120885 or WP_003090688.1 or IAK_RS0115975 or IAK_RS0121780 or IAK_RS0117985 | -
Hydrolysis of L-alanyl-L-glutamate | L-alanyl-L-glutamate + Water ⇌ L-alanine + L-glutamate | cytoplasm | 3.4.11.23 | WP_003090688.1 or IAK_RS0115975 or IAK_RS0119280 or IAK_RS0120885 or IAK_RS0121780 or IAK_RS0117985 | -
Hydrolysis of L-alanylglycine | L-alanylglycine + Water ⇌ L-alanine + Glycine | cytoplasm | 3.4.11.23 | IAK_RS0120885 or IAK_RS0119280 or WP_003090688.1 or IAK_RS0115975 or IAK_RS0121780 or IAK_RS0117985 | -
Hydrolysis of L-alanyl-L-histidine | L-alanyl-L-histidine + Water ⇌ L-alanine + L-histidine | cytoplasm | 3.4.11.23 | IAK_RS0120885 or IAK_RS0119280 or IAK_RS0115975 or WP_003090688.1 or IAK_RS0121780 or IAK_RS0117985 | -
Hydrolysis of L-alanyl-L-leucine | L-alanyl-L-leucine + Water ⇌ L-alanine + L-leucine | cytoplasm | 3.4.11.23 | IAK_RS0115975 or WP_003090688.1 or IAK_RS0119280 or IAK_RS0120885 or IAK_RS0121780 or IAK_RS0117985 | -
Hydrolysis of L-alanyl-L-threonine | L-alanyl-L-threonine + Water ⇌ L-alanine + L-threonine | cytoplasm | 3.4.11.23 | IAK_RS0120885 or IAK_RS0119280 or WP_003090688.1 or IAK_RS0115975 or IAK_RS0121780 or IAK_RS0117985 | -
Hydrolysis of L-methionyl-L-alanine | Water + L-methionyl-L-alanine ⇌ L-alanine + L-methionine | cytoplasm | 3.4.11.23 | WP_003090688.1 or IAK_RS0115975 or IAK_RS0119280 or IAK_RS0120885 or IAK_RS0121780 or IAK_RS0117985 | -
Hydrolysis of Glycyl-L-methionine | Glycyl-L-methionine + Water ⇌ Glycine + L-methionine | cytoplasm | 3.4.11.23 | IAK_RS0120885 or IAK_RS0119280 or WP_003090688.1 or IAK_RS0115975 or IAK_RS0121780 or IAK_RS0117985 | -
Hydrolysis of Glycyl-L-asparagine | Glycyl-L-asparagine + Water ⇌ L-asparagine + Glycine | cytoplasm | 3.4.11.23 | IAK_RS0119280 or IAK_RS0120885 or IAK_RS0115975 or WP_003090688.1 or IAK_RS0121780 or IAK_RS0117985 | -
Hydrolysis of Glycyl-L-aspartate | Glycyl-L-aspartate + Water ⇌ L-aspartate + Glycine | cytoplasm | 3.4.11.23 | IAK_RS0115975 or WP_003090688.1 or IAK_RS0119280 or IAK_RS0120885 or IAK_RS0121780 or IAK_RS0117985 | -
Hydrolysis of Glycyl-L-glutamine | Glycyl-L-glutamine + Water ⇌ L-glutamine + Glycine | cytoplasm | 3.4.11.23 | IAK_RS0120885 or IAK_RS0119280 or IAK_RS0115975 or WP_003090688.1 or IAK_RS0121780 or IAK_RS0117985 | -
Hydrolysis of Glycyl-L-glutamate | Glycyl-L-glutamate + Water ⇌ L-glutamate + Glycine | cytoplasm | 3.4.11.23 | IAK_RS0120885 or IAK_RS0119280 or IAK_RS0115975 or WP_003090688.1 or IAK_RS0121780 or IAK_RS0117985 | -
Hydrolysis of Glycylleucine | Glycylleucine + Water ⇌ Glycine + L-leucine | cytoplasm | 3.4.11.2 | WP_003090688.1 or IAK_RS0115975 or IAK_RS0120885 or IAK_RS0119280 or IAK_RS0121780 or IAK_RS0117985 | -
Hydrolysis of Glycylphenylalanine | Glycylphenylalanine + Water ⇌ Glycine + L-phenylalanine | cytoplasm | 3.4.11.2 | IAK_RS0119280 or IAK_RS0120885 or WP_003090688.1 or IAK_RS0115975 or IAK_RS0121780 or IAK_RS0117985 | -
Hydrolysis of Prolylglycine | Glycylproline + Water ⇌ Glycine + L-proline | cytoplasm | 3.4.13.18 | IAK_RS0115975 or WP_003090688.1 or IAK_RS0120885 or IAK_RS0119280 or IAK_RS0121780 or IAK_RS0117985 | -
Hydrolysis of Glycyl-L-tyrosine | Glycyl-L-tyrosine + Water ⇌ Glycine + L-tyrosine | cytoplasm | 3.4.11.23 | IAK_RS0119280 or IAK_RS0120885 or WP_003090688.1 or IAK_RS0115975 or IAK_RS0121780 or IAK_RS0117985 | -
Gly-Cys aminopeptidase | Gly-Cys + Water → L-cysteine + Glycine | cytoplasm | - | IAK_RS0119280 or IAK_RS0120885 or WP_003090688.1 or IAK_RS0115975 or IAK_RS0121780 or IAK_RS0117985 | -

Genes: WP_019726243.1, WP_003091859.1, IAK_RS0119785, IAK_RS0119280, IAK_RS0120885, IAK_RS0115975, WP_003090688.1, IAK_RS0121780, IAK_RS0117985